odd iso-branched-chain fatty acid biosynthesis in an organism or community that the file does not name
Subsystem of MAGs_co_1366 (ParkinsonLab/ChickenGIT_modeling), a genome-scale metabolic model of an organism or community that the file does not name. It holds 65 reactions and 6 genes.

1. Dodecanoyl-[acyl-carrier protein]:malonyl-CoA C-acyltransferase(decarboxylating, oxoacyl- and enoyl-reducing) (rxn05324_c0), EC 1.3.1.9
   H+ + NADH + (2E)-Dodecenoyl-[acp] => NAD + Dodecanoyl-ACP  (cytosol)
   Genes: MAGs_co_1366_fna16_6722_5946 or MAGs_co_1366_fna35_3781_4725

2. dodecanoyl-[acyl-carrier-protein]:malonyl-[acyl-carrier-protein] C-acyltransferase (decarboxylating) (rxn05345_c0), EC 2.3.1.179, 2.3.1.41
   H+ + Dodecanoyl-ACP + Malonyl-acyl-carrierprotein- => CO2 + 3-oxotetradecanoyl-acp + ACP  (cytosol)
   Genes: MAGs_co_1366_fna267_298_1083 or MAGs_co_1366_fna34_4678_5937 or MAGs_co_1366_fna35_3781_4725

3. (3R)-3-Hydroxytetradecanoyl-[acyl-carrier-protein]:NADP+ oxidoreductase (rxn05342_c0), EC 1.1.1.100
   NADP + HMA <=> H+ + NADPH + 3-oxotetradecanoyl-acp  (cytosol)
   Genes: MAGs_co_1366_fna35_3781_4725 or MAGs_co_1366_fna35_4748_5482

4. Dodecanoyl-[acyl-carrier-protein] hydrolase (rxn06556_c0), EC 3.1.2.21
   H2O + Dodecanoyl-ACP => H+ + ACP + ddca  (cytosol)
   Genes: MAGs_co_1366_fna10_19012_21099

5. (3R)-3-Hydroxybutanoyl-[acyl-carrier-protein] hydro-lyase (rxn05329_c0), EC 4.2.1.59, 4.2.1.58, 4.2.1.60, 4.2.1.61
   (R)-3-Hydroxybutanoyl-[acyl-carrier protein] => H2O + But-2-enoyl-[acyl-carrier protein]  (cytosol)

6. Butyryl-[acyl-carrier protein]:malonyl-CoA C-acyltransferase(decarboxylating, oxoacyl- and enoyl-reducing) (rxn05322_c0), EC 1.3.1.9
   H+ + NADH + But-2-enoyl-[acyl-carrier protein] => NAD + Butyryl-ACP  (cytosol)
   Genes: MAGs_co_1366_fna16_6722_5946 or MAGs_co_1366_fna35_3781_4725

7. butyryl-[acyl-carrier protein]:malonyl-[acyl-carrier-protein] C-acyltransferase (decarboxylating) (rxn05346_c0), EC 2.3.1.179, 2.3.1.41
   H+ + Butyryl-ACP + Malonyl-acyl-carrierprotein- => CO2 + 3-Oxohexanoyl-[acp] + ACP  (cytosol)
   Genes: MAGs_co_1366_fna267_298_1083 or MAGs_co_1366_fna34_4678_5937 or MAGs_co_1366_fna35_3781_4725

8. (3R)-3-Hydroxyhexanoyl-[acyl-carrier-protein]:NADP+ oxidoreductase (rxn05337_c0), EC 1.1.1.100
   NADP + D-3-Hydroxyhexanoyl-[acp] <=> H+ + NADPH + 3-Oxohexanoyl-[acp]  (cytosol)
   Genes: MAGs_co_1366_fna35_3781_4725 or MAGs_co_1366_fna35_4748_5482

9. Butyryl-[acyl-carrier protein]:malonyl-CoA C-acyltransferase(decarboxylating, oxoacyl- and enoyl-reducing and thioester-hydrolysing) (rxn05353_c0), EC 1.3.1.39, 1.3.1.10
   H+ + NADPH + But-2-enoyl-[acyl-carrier protein] => NADP + Butyryl-ACP  (cytosol)
   Genes: MAGs_co_1366_fna16_6722_5946

10. 3-hydroxyacyl-[acyl-carrier-protein] dehydratase (n-C4:0) (rxn07981_c0), EC 4.2.1.59, 4.2.1.58, 4.2.1.60, 4.2.1.61
   (R)-3-Hydroxyacyl-[acyl-carrier protein] <=> H2O + But-2-enoyl-[acyl-carrier protein]  (cytosol)

11. (3R)-3-Hydroxybutanoyl-[acyl-carrier-protein] hydro-lyase (rxn05330_c0), EC 2.3.1.85, 2.3.1.86
   D-3-Hydroxyhexanoyl-[acp] <=> H2O + (2E)-Hexenoyl-[acp]  (cytosol)
   Genes: MAGs_co_1366_fna35_3781_4725

12. Hexanoyl-[acyl-carrier protein]:malonyl-CoA C-acyltransferase(decarboxylating, oxoacyl- and enoyl-reducing) (rxn05326_c0), EC 1.3.1.9
   H+ + NADH + (2E)-Hexenoyl-[acp] => NAD + Hexanoyl-ACP  (cytosol)
   Genes: MAGs_co_1366_fna16_6722_5946 or MAGs_co_1366_fna35_3781_4725

13. hexanoyl-[acyl-carrier protein]:malonyl-[acyl-carrier-protein] C-acyltransferase (decarboxylating) (rxn05350_c0), EC 2.3.1.179, 2.3.1.41
   H+ + Hexanoyl-ACP + Malonyl-acyl-carrierprotein- => CO2 + 3-oxooctanoyl-acp + ACP  (cytosol)
   Genes: MAGs_co_1366_fna267_298_1083 or MAGs_co_1366_fna34_4678_5937 or MAGs_co_1366_fna35_3781_4725

14. (3R)-3-Hydroxyoctanoyl-[acyl-carrier-protein]:NADP+ oxidoreductase (rxn05341_c0), EC 1.1.1.100
   NADP + (R)-3-Hydroxyoctanoyl-[acyl-carrier protein] <=> H+ + NADPH + 3-oxooctanoyl-acp  (cytosol)
   Genes: MAGs_co_1366_fna35_3781_4725 or MAGs_co_1366_fna35_4748_5482

15. Hexanoyl-[acyl-carrier protein]:oxoacyl- and enoyl-reducing and thioester-hydrolysing) (rxn05357_c0), EC 1.3.1.10, 1.3.1.104, 1.3.1.39
   H+ + NADPH + (2E)-Hexenoyl-[acp] => NADP + Hexanoyl-ACP  (cytosol)
   Genes: MAGs_co_1366_fna16_6722_5946 or MAGs_co_1366_fna35_3781_4725

16. (3R)-3-Hydroxypalmitoyl-[acyl-carrier-protein] hydro-lyase (rxn05332_c0), EC 2.3.1.85, 2.3.1.86
   R-3-hydroxypalmitoyl-acyl-carrierprotein- <=> H2O + (2E)-Hexadecenoyl-[acp]  (cytosol)
   Genes: MAGs_co_1366_fna35_3781_4725

17. Hexadecanoyl-[acyl-carrier protein]:malonyl-CoA C-acyltransferase(decarboxylating, oxoacyl- and enoyl-reducing) (rxn05328_c0), EC 1.3.1.9
   H+ + NADH + (2E)-Hexadecenoyl-[acp] => NAD + hexadecanoyl-acp  (cytosol)
   Genes: MAGs_co_1366_fna16_6722_5946 or MAGs_co_1366_fna35_3781_4725

18. Hexadecanoyl-[acyl-carrier protein:malonyl-CoA C-acyltransferase(decarboxylating, oxoacyl- and enoyl-reducing and thioester-hydrolysing) (rxn05354_c0), EC 1.3.1.39, 1.3.1.10
   H+ + NADPH + (2E)-Hexadecenoyl-[acp] => NADP + hexadecanoyl-acp  (cytosol)
   Genes: MAGs_co_1366_fna16_6722_5946 or MAGs_co_1366_fna35_3781_4725

19. trans hexadecenoyl-[acp] reductase (rxn08392_c0), EC 1.3.1.9
   H+ + NADH + (2E)-Hexadecenoyl-[acp] => NAD + Palmitoyl-ACP  (cytosol)
   Genes: MAGs_co_1366_fna16_6722_5946

20. trans hexadecenoyl-[acp] reductase (NADPH, B-specific) (rxn08393_c0), EC 1.3.1.10, 1.3.1.104, 1.3.1.39
   H+ + NADPH + (2E)-Hexadecenoyl-[acp] <=> NADP + Palmitoyl-ACP  (cytosol)
   Genes: MAGs_co_1366_fna16_6722_5946

21. (3R)-3-Hydroxybutanoyl-[acyl-carrier-protein] hydro-lyase (rxn05334_c0), EC 2.3.1.85, 2.3.1.86
   (R)-3-Hydroxyoctanoyl-[acyl-carrier protein] => H2O + (2E)-Octenoyl-[acp]  (cytosol)
   Genes: MAGs_co_1366_fna35_3781_4725

22. Octanoyl-[acyl-carrier protein]:malonyl-CoA C-acyltransferase(decarboxylating, oxoacyl- and enoyl-reducing) (rxn05325_c0), EC 1.3.1.9
   H+ + NADH + (2E)-Octenoyl-[acp] => NAD + Octanoyl-ACP  (cytosol)
   Genes: MAGs_co_1366_fna16_6722_5946 or MAGs_co_1366_fna35_3781_4725

23. Octanoyl-[acyl-carrier protein]:malonyl-[acyl-carrier-protein] C-acyltransferase (decarboxylating) (rxn05343_c0), EC 2.3.1.179, 2.3.1.41
   H+ + Octanoyl-ACP + Malonyl-acyl-carrierprotein- => CO2 + 3-oxodecanoyl-acp + ACP  (cytosol)
   Genes: MAGs_co_1366_fna267_298_1083 or MAGs_co_1366_fna34_4678_5937 or MAGs_co_1366_fna35_3781_4725

24. (3R)-3-Hydroxydecanoyl-[acyl-carrier-protein]:NADP+ oxidoreductase (rxn05338_c0), EC 1.1.1.100
   H+ + NADPH + 3-oxodecanoyl-acp => NADP + (R)-3-Hydroxydecanoyl-[acyl-carrier protein]  (cytosol)
   Genes: MAGs_co_1366_fna35_3781_4725 or MAGs_co_1366_fna35_4748_5482

25. (3R)-3-Hydroxybutanoyl-[acyl-carrier-protein] hydro-lyase (rxn05333_c0), EC 2.3.1.85, 2.3.1.86
   (R)-3-Hydroxydecanoyl-[acyl-carrier protein] <=> H2O + (2E)-Decenoyl-[acp]  (cytosol)
   Genes: MAGs_co_1366_fna35_3781_4725

26. Decanoyl-[acyl-carrier protein]:malonyl-CoA C-acyltransferase(decarboxylating, oxoacyl- and enoyl-reducing) (rxn05327_c0), EC 1.3.1.9
   H+ + NADH + (2E)-Decenoyl-[acp] => NAD + Decanoyl-ACP  (cytosol)
   Genes: MAGs_co_1366_fna16_6722_5946 or MAGs_co_1366_fna35_3781_4725

27. Decanoyl-[acyl-carrier protein]:malonyl-[acyl-carrier-protein] C-acyltransferase (decarboxylating) (rxn05348_c0), EC 2.3.1.179, 2.3.1.41
   H+ + Decanoyl-ACP + Malonyl-acyl-carrierprotein- => CO2 + 3-oxododecanoyl-acp + ACP  (cytosol)
   Genes: MAGs_co_1366_fna267_298_1083 or MAGs_co_1366_fna34_4678_5937 or MAGs_co_1366_fna35_3781_4725

28. (3R)-3-Hydroxydodecanoyl-[acyl-carrier-protein]:NADP+ oxidoreductase (rxn05340_c0), EC 1.1.1.100
   NADP + D-3-Hydroxydodecanoyl-[acp] <=> H+ + NADPH + 3-oxododecanoyl-acp  (cytosol)
   Genes: MAGs_co_1366_fna35_3781_4725 or MAGs_co_1366_fna35_4748_5482

29. fatty-acyl-ACP hydrolase (rxn08433_c0), EC 3.1.2.14
   H2O + Decanoyl-ACP => H+ + ACP + Decanoate  (cytosol)

30. Decanoyl-[acyl-carrier protein]:malonyl-CoA C-acyltransferase(decarboxylating, oxoacyl- and enoyl-reducing and thioester-hydrolysing) (rxn05356_c0), EC 1.3.1.39, 1.3.1.10
   H+ + NADPH + (2E)-Decenoyl-[acp] => NADP + Decanoyl-ACP  (cytosol)
   Genes: MAGs_co_1366_fna16_6722_5946 or MAGs_co_1366_fna35_3781_4725

31. fatty-acyl-ACP hydrolase (rxn08438_c0), EC 3.1.2.14
   H2O + Octanoyl-ACP => H+ + ACP + octanoate  (cytosol)

32. Octanoyl-[acyl-carrier protein]:malonyl-CoA C-acyltransferase(decarboxylating, oxoacyl- and enoyl-reducing and thioester-hydrolysing) (rxn05352_c0), EC 1.3.1.10, 1.3.1.104, 1.3.1.39
   H+ + NADPH + (2E)-Octenoyl-[acp] => NADP + Octanoyl-ACP  (cytosol)
   Genes: MAGs_co_1366_fna16_6722_5946 or MAGs_co_1366_fna35_3781_4725

33. (3R)-3-Hydroxypalmitoyl-[acyl-carrier-protein] hydro-lyase (rxn05335_c0), EC 2.3.1.85, 2.3.1.86
   HMA <=> H2O + (2E)-Tetradecenoyl-[acp]  (cytosol)
   Genes: MAGs_co_1366_fna35_3781_4725

34. Tetradecanoyl-[acyl-carrier protein]:malonyl-CoA C-acyltransferase(decarboxylating, oxoacyl- and enoyl-reducing) (rxn05323_c0), EC 1.3.1.9
   H+ + NADH + (2E)-Tetradecenoyl-[acp] => NAD + Myristoyl-ACP  (cytosol)
   Genes: MAGs_co_1366_fna16_6722_5946 or MAGs_co_1366_fna35_3781_4725

35. Tetradecanoyl-[acyl-carrier protein]:malonyl-[acyl-carrier-protein] C-acyltransferase (decarboxylating) (rxn05344_c0), EC 2.3.1.179, 2.3.1.41
   H+ + Myristoyl-ACP + Malonyl-acyl-carrierprotein- => CO2 + 3-oxohexadecanoyl-acp + ACP  (cytosol)
   Genes: MAGs_co_1366_fna267_298_1083 or MAGs_co_1366_fna34_4678_5937 or MAGs_co_1366_fna35_3781_4725

36. (3R)-3-Hydroxypalmitoyl-[acyl-carrier-protein]:NADP+ oxidoreductase (rxn05336_c0), EC 1.1.1.100
   NADP + R-3-hydroxypalmitoyl-acyl-carrierprotein- <=> H+ + NADPH + 3-oxohexadecanoyl-acp  (cytosol)
   Genes: MAGs_co_1366_fna35_3781_4725 or MAGs_co_1366_fna35_4748_5482

37. fatty-acyl-ACP hydrolase (rxn08434_c0), EC 3.1.2.14
   H2O + Myristoyl-ACP => H+ + ACP + Myristic acid  (cytosol)

38. Tetradecanoyl-[acyl-carrier protein]:malonyl-CoA C-acyltransferase(decarboxylating, oxoacyl- and enoyl-reducing and thioester-hydrolysing) (rxn05351_c0), EC 1.3.1.39, 1.3.1.10
   H+ + NADPH + (2E)-Tetradecenoyl-[acp] => NADP + Myristoyl-ACP  (cytosol)
   Genes: MAGs_co_1366_fna16_6722_5946 or MAGs_co_1366_fna35_3781_4725

39. (3R)-3-Hydroxybutanoyl-[acyl-carrier protein]:NADP+ oxidoreductase (rxn05339_c0), EC 1.1.1.100
   NADP + (R)-3-Hydroxybutanoyl-[acyl-carrier protein] <=> H+ + NADPH + Acetoacetyl-ACP  (cytosol)
   Genes: MAGs_co_1366_fna35_3781_4725 or MAGs_co_1366_fna35_4748_5482

40. Acyl-[acyl-carrier-protein]:malonyl-[acyl-carrier-protein] C-acyltransferase (decarboxylating) (rxn05347_c0), EC 2.3.1.179, 2.3.1.41
   H+ + Malonyl-acyl-carrierprotein- + Acetyl-ACP => CO2 + Acetoacetyl-ACP + ACP  (cytosol)
   Genes: MAGs_co_1366_fna267_298_1083 or MAGs_co_1366_fna34_4678_5937 or MAGs_co_1366_fna35_3781_4725

41. Dodecanoyl-[acyl-carrier protein]: malonyl-CoA C-acyltransferase(decarboxylating, oxoacyl- and enoyl-reducing and thioester-hydrolysing) (rxn05355_c0), EC 1.3.1.10, 1.3.1.104, 1.3.1.39
   H+ + NADPH + (2E)-Dodecenoyl-[acp] => NADP + Dodecanoyl-ACP  (cytosol)
   Genes: MAGs_co_1366_fna16_6722_5946 or MAGs_co_1366_fna35_3781_4725

42. acyl-[acyl-carrier-protein]:NAD+ oxidoreductase (rxn05994_c0), EC 1.3.1.9
   H+ + NADH + trans-2,3-Dehydroacyl-[acyl-carrier protein] => NAD + Acyl-[acyl-carrier protein]  (cytosol)
   Genes: MAGs_co_1366_fna16_6722_5946

43. Acyl-[acyl-carrier protein]:NADP+ oxidoreductase (A-specific) (rxn05995_c0), EC 1.3.1.10, 1.3.1.104, 1.3.1.39
   H+ + NADPH + trans-2,3-Dehydroacyl-[acyl-carrier protein] => NADP + Acyl-[acyl-carrier protein]  (cytosol)
   Genes: MAGs_co_1366_fna16_6722_5946

44. (3R)-3-Hydroxypalmitoyl-[acyl-carrier protein] hydro-lyase (rxn06698_c0), EC 4.2.1.59, 4.2.1.58, 4.2.1.60, 4.2.1.61
   R-3-hydroxypalmitoyl-acyl-carrierprotein- <=> H2O + 2-Hexadecenoyl-[acyl-carrier protein]  (cytosol)

45. rxn07579 (rxn07579_c0), EC 1.3.1.9
   H+ + NADH + (2E)-Octadecenoyl-[acp] => NAD + Stearoyl-[acyl-carrier protein]  (cytosol)
   Genes: MAGs_co_1366_fna16_6722_5946

46. RXN-9548 (rxn34724_c0), EC 3.1.2.14
   H2O + Stearoyl-[acyl-carrier protein] => H+ + ACP + ocdca  (cytosol)

47. 3-oxoacyl-[acyl-carrier-protein] reductase (n-C12:1) (rxn07987_c0), EC 1.1.1.100
   H+ + NADPH + 3-oxo-cis-dodec-5-enoyl-[acyl-carrier protein] <=> NADP + (R)-3-hydroxy-cis-dodec-5-enoyl-[acyl-carrier protein]  (cytosol)
   Genes: MAGs_co_1366_fna35_4748_5482

48. 3-hydroxyacyl-[acyl-carrier-protein] dehydratase (n-C12:1) (rxn07976_c0), EC 4.2.1.59, 4.2.1.58, 4.2.1.60, 4.2.1.61
   (R)-3-hydroxy-cis-dodec-5-enoyl-[acyl-carrier protein] => H2O + trans-3-cis-5-dodecenoyl-[acyl-carrier protein]  (cytosol)

49. enoyl-[acyl-carrier-protein] reductase (NADH) (n-C12:1) (rxn08386_c0), EC 1.3.1.9
   H+ + NADH + trans-3-cis-5-dodecenoyl-[acyl-carrier protein] <=> NAD + cis-dodec-5-enoyl-[acyl-carrier protein]  (cytosol)
   Genes: MAGs_co_1366_fna16_6722_5946

50. enoyl-[acyl-carrier-protein] reductase (NADPH) (n-C12:1) (rxn08387_c0), EC 1.3.1.39, 1.3.1.10
   H+ + NADPH + trans-3-cis-5-dodecenoyl-[acyl-carrier protein] <=> NADP + cis-dodec-5-enoyl-[acyl-carrier protein]  (cytosol)
   Genes: MAGs_co_1366_fna16_6722_5946

51. 3-oxoacyl-[acyl-carrier-protein] reductase (n-C14:1) (rxn07989_c0), EC 1.1.1.100
   H+ + NADPH + 3-oxo-cis-myristol-7-eoyl-[acyl-carrier protein] <=> NADP + (R)-3-hydroxy-cis-myristol-7-eoyl-[acyl-carrier protein]  (cytosol)
   Genes: MAGs_co_1366_fna35_4748_5482

52. 3-hydroxyacyl-[acyl-carrier-protein] dehydratase (n-C14:1) (rxn07977_c0), EC 4.2.1.59, 4.2.1.58, 4.2.1.60, 4.2.1.61
   (R)-3-hydroxy-cis-myristol-7-eoyl-[acyl-carrier protein] => H2O + trans-3-cis-7-myristoleoyl-[acyl-carrier protein]  (cytosol)

53. enoyl-[acyl-carrier-protein] reductase (NADH) (n-C14:1) (rxn08390_c0), EC 1.3.1.9
   H+ + NADH + trans-3-cis-7-myristoleoyl-[acyl-carrier protein] <=> NAD + Tetradecenoyl-ACP  (cytosol)
   Genes: MAGs_co_1366_fna16_6722_5946

54. enoyl-[acyl-carrier-protein] reductase (NADPH) (n-C14:1) (rxn08391_c0), EC 1.3.1.39, 1.3.1.10
   H+ + NADPH + trans-3-cis-7-myristoleoyl-[acyl-carrier protein] <=> NADP + Tetradecenoyl-ACP  (cytosol)
   Genes: MAGs_co_1366_fna16_6722_5946

55. 3-oxoacyl-[acyl-carrier-protein] reductase (n-C16:1) (rxn07991_c0), EC 1.1.1.100
   H+ + NADPH + 3-oxo-cis-palm-9-eoyl-[acyl-carrier protein] <=> NADP + (R)-3-hydroxy-cis-palm-9-eoyl-[acyl-carrier protein]  (cytosol)
   Genes: MAGs_co_1366_fna35_4748_5482

56. 3-hydroxyacyl-[acyl-carrier-protein] dehydratase (n-C16:1) (rxn07978_c0), EC 4.2.1.59, 4.2.1.58, 4.2.1.60, 4.2.1.61
   (R)-3-hydroxy-cis-palm-9-eoyl-[acyl-carrier protein] => H2O + trans-3-cis-9-palmitoleoyl-[acyl-carrier protein]  (cytosol)

57. enoyl-[acyl-carrier-protein] reductase (NADH) (n-C16:1) (rxn08394_c0), EC 1.3.1.9
   H+ + NADH + trans-3-cis-9-palmitoleoyl-[acyl-carrier protein] <=> NAD + Hexadecenoyl-ACP  (cytosol)
   Genes: MAGs_co_1366_fna16_6722_5946

58. enoyl-[acyl-carrier-protein] reductase (NADPH) (n-C16:1) (rxn08395_c0), EC 1.3.1.39, 1.3.1.10
   H+ + NADPH + trans-3-cis-9-palmitoleoyl-[acyl-carrier protein] <=> NADP + Hexadecenoyl-ACP  (cytosol)
   Genes: MAGs_co_1366_fna16_6722_5946

59. 3-oxoacyl-[acyl-carrier-protein] reductase (n-C18:0) (rxn07992_c0), EC 1.1.1.100
   H+ + NADPH + 3-Oxooctadecanoyl-[acyl-carrier protein] <=> NADP + R-3-Hydroxyoctadecanoyl-acyl-carrierprotein-  (cytosol)
   Genes: MAGs_co_1366_fna35_4748_5482

60. 3-hydroxyacyl-[acyl-carrier-protein] dehydratase (n-C18:0) (rxn07979_c0), EC 4.2.1.59, 4.2.1.58, 4.2.1.60, 4.2.1.61
   R-3-Hydroxyoctadecanoyl-acyl-carrierprotein- => H2O + trans-octadec-2-enoyl-[acyl-carrier protein]  (cytosol)

61. 3-oxoacyl-[acyl-carrier-protein] reductase (n-C18:1) (rxn07993_c0), EC 1.1.1.100
   H+ + NADPH + 3-oxo-cis-vacc-11-enoyl-[acyl-carrier protein] <=> NADP + (R)-3-hydroxy-cis-vacc-11-enoyl-[acyl-carrier protein]  (cytosol)
   Genes: MAGs_co_1366_fna35_4748_5482

62. 3-hydroxyacyl-[acyl-carrier-protein] dehydratase (n-C18:1) (rxn07980_c0), EC 4.2.1.59, 4.2.1.58, 4.2.1.60, 4.2.1.61
   (R)-3-hydroxy-cis-vacc-11-enoyl-[acyl-carrier protein] => H2O + trans-3-cis-11-vacceoyl-[acyl-carrier protein]  (cytosol)

63. enoyl-[acyl-carrier-protein] reductase (NADH) (n-C18:1) (rxn08398_c0), EC 1.3.1.9
   H+ + NADH + trans-3-cis-11-vacceoyl-[acyl-carrier protein] <=> NAD + Octadecenoyl-ACP  (cytosol)
   Genes: MAGs_co_1366_fna16_6722_5946

64. enoyl-[acyl-carrier-protein] reductase (NADPH) (n-C18:1) (rxn08399_c0), EC 1.3.1.39, 1.3.1.10
   H+ + NADPH + trans-3-cis-11-vacceoyl-[acyl-carrier protein] <=> NADP + Octadecenoyl-ACP  (cytosol)
   Genes: MAGs_co_1366_fna16_6722_5946

65. fatty-acyl-ACP hydrolase (rxn09456_c0), EC 3.1.2.14
   H2O + Octadecanoyl-ACP => H+ + ACP + ocdca  (cytosol)

Genes: MAGs_co_1366_fna16_6722_5946, MAGs_co_1366_fna35_3781_4725, MAGs_co_1366_fna35_4748_5482, MAGs_co_1366_fna267_298_1083, MAGs_co_1366_fna34_4678_5937, MAGs_co_1366_fna10_19012_21099